ER (cumbof/muODE): L-lactaldehyde degradation (anaerobic)
Organism: an organism or community that the file does not name
4 reactions and 3 genes.

- NAD + 1,2-Ethanediol ⇌ H+ + NADH + Glycolaldehyde in the cytosol. 1,2-Ethanediol:NAD+ oxidoreductase (EC 1.1.1.77), encoded by CP001107_1_1973 or CP001107_1_86 or CP001107_1_946.
- NAD + 1,2-Propanediol ⇌ H+ + NADH + L-Lactaldehyde in the cytosol. Propane-1,2-diol:NAD+ oxidoreductase (EC 1.1.1.77), encoded by CP001107_1_1973 or CP001107_1_86 or CP001107_1_946.
- NAD + (2S)-propane-1,2-diol ⇌ H+ + NADH + L-Lactaldehyde in the cytosol. (S)-Propane-1,2-diol:NAD+ oxidoreductase (EC 1.1.1.77), encoded by CP001107_1_1973 or CP001107_1_86 or CP001107_1_946.
- NAD + (R)-1,2-Propanediol ⇌ H+ + NADH + D-Lactaldehyde in the cytosol. (R)-Propane-1,2-diol:NAD+ oxidoreductase (EC 1.1.1.77), encoded by CP001107_1_1973 or CP001107_1_86 or CP001107_1_946.

Genes: CP001107_1_1973, CP001107_1_86, CP001107_1_946